Glyoxylate and dicarboxylate metabolism in Enterococcus faecium E3548
Subsystem of AGORA2 Enterococcus faecium E3548, a genome-scale metabolic model of Enterococcus faecium E3548, version 2.01. It holds 3 reactions and 3 genes.

- H+ + (S)-lactaldehyde + NADH <-> (S)-propane-1,2-diol + NAD+ in the cytosol. lacaldehyde reductase (S-propane-1,2-diol forming) (EC 1.1.1.77), encoded by OKS_RS13350.
- 2-Hydroxy-3-oxopropanoate + H+ + NADH -> D-glycerate + NAD+ in the cytosol. tartronate semialdehyde reductase irreversible, encoded by OKS_RS18005 or OKS_RS08805.
- 2-Hydroxy-3-oxopropanoate + H+ + NADPH <-> D-glycerate + NADP+ in the cytosol. tartronate semialdehyde reductase, NADP (EC 1.1.1.60), encoded by OKS_RS18005 or OKS_RS08805.